One subsystem of 16bestgem Phaeodactylum tricornutum, a genome-scale metabolic model of Phaeodactylum tricornutum: 3 reactions and 8 genes.

1. ATP:acetate phosphotransferase
   ATP + acetate ⇌ ADP + acetyl phosphate  (cytosol)
   Genes: PHATRDRAFT_36256

2. Acetyl-CoA:orthophosphate acetyltransferase
   phosphate + acetyl-CoA ⇌ acetyl phosphate + CoA  (cytosol)
   Genes: PHATRDRAFT_50625 and PHATRDRAFT_48580

3. pyruvate:NAD+ 2-oxidoreductase (CoA-acetylating)
   pyruvate + NAD+ + CoA → acetyl-CoA + CO2 + NADH  (cytosol)
   Genes: (PHATRDRAFT_17401) or (PHATRDRAFT_13894) or (PHATRDRAFT_55035) or (PHATRDRAFT_20183) or (PHATRDRAFT_46264)

Genes: PHATRDRAFT_36256, PHATRDRAFT_50625, PHATRDRAFT_48580, PHATRDRAFT_17401, PHATRDRAFT_13894, PHATRDRAFT_55035, PHATRDRAFT_20183, PHATRDRAFT_46264

Subsystem: pyruvate fermentation to acetate II